AGORA2 Acinetobacter nosocomialis NIPH 2119: Purine synthesis
Organism: Acinetobacter nosocomialis NIPH 2119
12 reactions and 11 genes.

1. adenylsuccinate lyase (ADSL1r), EC 4.3.2.2
   N6-(1,2-Dicarboxyethyl)-AMP ⇌ AMP + Fumarate  (cytosol)
   Genes: F984_RS05335
   Rhea 16856; KEGG R01083; MetaNetX MNXR95493

2. adenylosuccinate lyase (ADSL2r), EC 4.3.2.2
   (S)-2-[5-Amino-1-(5-phospho-D-ribosyl)imidazole-4-carboxamido]succinate ⇌ 5-Amino-1-(5-Phospho-D-ribosyl)imidazole-4-carboxamide + Fumarate  (cytosol)
   Genes: F984_RS05335
   MetaNetX MNXR95494

3. Phosphoribosylaminoimidazolecarboxamide Formyltransferase (AICART), EC 2.1.2.3
   10-Formyltetrahydrofolate + 5-Amino-1-(5-Phospho-D-ribosyl)imidazole-4-carboxamide ⇌ 5-Formamido-1-(5-phospho-D-ribosyl)imidazole-4-carboxamide + 5,6,7,8-Tetrahydrofolate  (cytosol)
   Genes: F984_RS06590 and F984_RS06590
   Rhea 22195; KEGG R04560; MetaNetX MNXR95639

4. IMP Cyclohydrolase (IMPC), EC 2.1.2.3, 3.5.4.10
   Water + IMP ⇌ 5-Formamido-1-(5-phospho-D-ribosyl)imidazole-4-carboxamide  (cytosol)
   Genes: F984_RS06590 and F984_RS06590
   Rhea 18448; KEGG R01127; MetaNetX MNXR100783

5. Glutamine Phosphoribosyldiphosphate Amidotransferase (GLUPRT), EC 2.4.2.14
   L-glutamine + Water + 5-Phospho-alpha-D-ribose 1-diphosphate → L-glutamate + Diphosphate + 5-Phospho-beta-D-ribosylamine  (cytosol)
   Genes: F984_RS06140
   Rhea 14908; KEGG R01072; MetaNetX MNXR100287

6. phosphoribosylglycinamide synthetase (PRAGS), EC 6.3.4.13
   ATP + Glycine + 5-Phospho-beta-D-ribosylamine → ADP + N1-(5-Phospho-D-ribosyl)glycinamide + proton + hydrogenphosphate  (cytosol)
   Genes: F984_RS06585
   MetaNetX MNXR69784

7. phosphoribosylglycinamide formyltransferase, irreversible (GARFTi), EC 2.1.2.2
   10-Formyltetrahydrofolate + N1-(5-Phospho-D-ribosyl)glycinamide → N2-Formyl-N1-(5-phospho-D-ribosyl)glycinamide + proton + 5,6,7,8-Tetrahydrofolate  (cytosol)
   Genes: F984_RS04670
   MetaNetX MNXR2551

8. Phosphoribosylformylglycinamidine Synthase (PRFGS), EC 6.3.5.3
   ATP + N2-Formyl-N1-(5-phospho-D-ribosyl)glycinamide + L-glutamine + Water → ADP + 2-(Formamido)-N1-(5-phospho-D-ribosyl)acetamidine + L-glutamate + proton + hydrogenphosphate  (cytosol)
   Genes: F984_RS04775 and F984_RS04775 and unknown gene
   MetaNetX MNXR103165

9. phosphoribosylaminoimidazole synthase (PRAIS), EC 6.3.3.1
   ATP + 2-(Formamido)-N1-(5-phospho-D-ribosyl)acetamidine → ADP + 5-amino-1-(5-phospho-D-ribosyl)imidazole + 2 proton + hydrogenphosphate  (cytosol)
   Genes: F984_RS04675
   MetaNetX MNXR103157

10. Phosphoribosylaminoimidazole carboxylase (AIRC4), EC 4.1.1.21
   5-amino-1-(5-phospho-D-ribosyl)imidazole + ATP + Bicarbonate → 5-amino-1-(5-phospho-D-ribosyl)imidazole-4-carboxylate + ADP + proton + hydrogenphosphate  (cytosol)
   Genes: F984_RS18235 and F984_RS18240
   MetaNetX MNXR79878

11. phosphoribosylaminoimidazolesuccinocarboxamide synthase (PRASCSi), EC 6.3.2.6
   5-amino-1-(5-phospho-D-ribosyl)imidazole-4-carboxylate + L-aspartate + ATP → (S)-2-[5-Amino-1-(5-phospho-D-ribosyl)imidazole-4-carboxamido]succinate + ADP + proton + hydrogenphosphate  (cytosol)
   Genes: F984_RS18630
   MetaNetX MNXR103158

12. GAR transformylase-T (GART), EC 2.1.2.-
   ATP + Formate + N1-(5-Phospho-D-ribosyl)glycinamide → ADP + N2-Formyl-N1-(5-phospho-D-ribosyl)glycinamide + proton + hydrogenphosphate  (cytosol)
   Genes: F984_RS10750
   MetaNetX MNXR2552

Genes: F984_RS05335, F984_RS06590, F984_RS18235, F984_RS18240, F984_RS04670, F984_RS10750, F984_RS06140, F984_RS06585, F984_RS04675, F984_RS18630, F984_RS04775